iCre1355_auto (FarukEfe/McMasterU-iGEM-2025-Modelling): Nicotinate and nicotinamide metabolism
Organism: Chlamydomonas reinhardtii
20 reactions and 24 genes.

reaction | equation | compartment | EC | gene rule | PMID
ATP:nicotinamide-nucleotide adenylyltransferase, nucleus | ATP + Nicotinate D-ribonucleotide + H+ <-> Diphosphate + Deamino-NAD+ | nucleus | - | Cre14.g626950.t1.1 | -
ATP:nicotinamide-nucleotide adenylyltransferase, nucleus | ATP + Nicotinamide mononucleotide + 2 H+ <-> Diphosphate + Nicotinamide adenine dinucleotide | nucleus | 2.7.7.1, 2.7.7.18 | Cre14.g626950.t1.1 | -
NADPH:NAD+ oxidoreductase | Nicotinamide adenine dinucleotide phosphate - reduced + Nicotinamide adenine dinucleotide <-> Nicotinamide adenine dinucleotide phosphate + Nicotinamide adenine dinucleotide - reduced | mitochondria | 1.6.1.1, 1.6.1.2, 1.6.1.3 | Cre01.g054500.t1.2 | -
ATP:NAD+ 2'-phosphotransferase | ATP + Nicotinamide adenine dinucleotide -> ADP + Nicotinamide adenine dinucleotide phosphate + H+ | cytosol | - | Cre12.g560600.t1.1 or Cre07.g322950.t1.2 or Cre10.g431650.t1.2 | -
deamido-NAD+:L-glutamine amido-ligase (AMP-forming), chloroplast | ATP + Deamino-NAD+ + L-Glutamine + H2O -> AMP + Diphosphate + Nicotinamide adenine dinucleotide + L-Glutamate + 2 H+ | chloroplast | 6.3.5.1 | Cre10.g435250.t1.1 | -
NADP+ 2'-phosphohydrolase | Phosphate + Nicotinamide adenine dinucleotide -> Nicotinamide adenine dinucleotide phosphate + H2O | cytosol | - | - | -
NAD+ phosphohydrolase | Nicotinamide adenine dinucleotide + H2O -> AMP + Nicotinamide mononucleotide + 3 H+ | cytosol | 3.6.1.22, 3.6.1.9 | Cre03.g184400.t1.2 | -
ATP:nicotinamide-nucleotide adenylyltransferase | ATP + Nicotinamide mononucleotide + 2 H+ <-> Diphosphate + Nicotinamide adenine dinucleotide | cytosol | 2.7.7.1, 2.7.7.18 | Cre14.g626950.t1.1 | -
nicotinamide phosphoribosyltransferase | Nicotinamide mononucleotide + Diphosphate <-> Nicotinamide + 5-Phospho-alpha-D-ribose 1-diphosphate | cytosol | 2.4.2.12 | Cre03.g188800.t1.1 | -
nicotinamide amidohydrolase | Nicotinamide + H2O -> Nicotinate + Ammonium | cytosol | - | Cre10.g448500.t1.1 or Cre02.g081350.t1.1 | -
nicotinamide ribonucleotide phosphohydrolase | Nicotinamide mononucleotide + H2O -> N-Ribosylnicotinamide + Phosphate | cytosol | - | Cre03.g180450.t1.2 or Cre03.g180550.t1.2 or Cre03.g180600.t1.1 | -
L-aspartate:oxygen oxidoreductase | L-Aspartate + O2 -> Iminoaspartate + Hydrogen peroxide + H+ | mitochondria | - | Cre12.g528450.t1.2 | -
quinolinate synthase | Dihydroxyacetone phosphate + Iminoaspartate -> 2 H2O + Phosphate + Quinolinate | mitochondria | 2.5.1.72 | Cre06.g251450.t1.1 | -
nicotinate-nucleotide diphosphorylase (carboxylating) | 2 H+ + 5-Phospho-alpha-D-ribose 1-diphosphate + Quinolinate -> CO2 + Nicotinate D-ribonucleotide + Diphosphate | mitochondria | 2.4.2.19 | Cre02.g141200.t1.2 | -
ATP:nicotinamide-nucleotide adenylyltransferase | ATP + Nicotinate D-ribonucleotide + H+ <-> Diphosphate + Deamino-NAD+ | cytosol | - | Cre14.g626950.t1.1 | -
deamido-NAD+:L-glutamine amido-ligase (AMP-forming) | ATP + Deamino-NAD+ + L-Glutamine + H2O -> AMP + Diphosphate + Nicotinamide adenine dinucleotide + L-Glutamate + H+ | cytosol | - | Cre10.g435250.t1.1 | -
deamino-NAD+ nucleotidohydrolase | Deamino-NAD+ + H2O -> AMP + Nicotinate D-ribonucleotide + 2 H+ | cytosol | - | Cre16.g658075.t1.1 or Cre03.g189450.t1.2 or Cre03.g189500.t1.2 or Cre08.g367800.t1.2 or Cre06.g285200.t1.1 or Cre08.g373550.t1.2 or Cre02.g106500.t1.2 or Cre03.g184400.t1.2 or Cre09.g396900.t1.2 | -
nicotinate D-ribonucleotide phosphohydrolase | Nicotinate D-ribonucleotide + H2O <-> Nicotinate D-ribonucleoside + Phosphate | cytosol | - | Cre03.g180450.t1.2 or Cre03.g180550.t1.2 or Cre03.g180600.t1.1 | -
nicotinate D-ribonucleotide synthase (ATP) | Nicotinate D-ribonucleoside + ATP -> Nicotinate D-ribonucleotide + ADP + H+ | cytosol | - | - | -
deamido-NAD+:ammonia ligase (AMP-forming) | ATP + Deamino-NAD+ + Ammonium -> AMP + Diphosphate + Nicotinamide adenine dinucleotide + H+ | cytosol | 6.3.1.5, 6.3.5.1 | Cre10.g435250.t1.1 | -